HOT1A3_NCBI_EC_numbers_gapfill_model_SEED_model (wosnat/HOT1A3-model): Starch and sucrose metabolism
Organism: an organism or community that the file does not name
9 reactions and 5 genes.
The model file names no subsystems; reactions are grouped by the subsystem or pathway that their identifiers have in BiGG, VMH, KEGG or MetaCyc, so a group may be only a fragment of its pathway.

1. D-Glucoside glucohydrolase (rxn06403_c0), EC 3.2.1.21
   H2O + D-Glucoside <-> D-Glucose + ROH  (cytosol_0)
   Genes: ACZ81_RS18575 or ACZ81_RS19780

2. Amylomaltase (maltotetraose) (rxn08127_c0), EC 2.4.1.25, 2.4.1.8, 3.2.1.20
   Maltose + Maltotetraose <-> D-Glucose + Maltopentaose  (cytosol_0)
   Genes: ACZ81_RS11720

3. Amylomaltase (maltopentaose) (rxn08128_c0), EC 2.4.1.25, 2.4.1.8, 3.2.1.20
   Maltose + Maltopentaose <-> D-Glucose + Maltohexaose  (cytosol_0)
   Genes: ACZ81_RS11720

4. Amylomaltase (maltotriose) (rxn08126_c0), EC 2.4.1.25, 2.4.1.8, 3.2.1.20
   Maltose + Amylotriose <-> D-Glucose + Maltotetraose  (cytosol_0)
   Genes: ACZ81_RS11720

5. cellobiose glucohydrolase (rxn00020_c0), EC 3.2.1.21
   H2O + CELB -> 2 beta-D-Glucose  (cytosol_0)
   Genes: ACZ81_RS18575 or ACZ81_RS19780

6. cellobiose glucohydrolase (rxn00222_c0), EC 3.2.1.21, 3.2.1.74
   H2O + CELB -> 2 D-Glucose  (cytosol_0)
   Genes: ACZ81_RS19780 or ACZ81_RS18575

7. sucrose phosphate alpha D glucosyltransferase (rxn00577_c0), EC 2.4.1.7
   Phosphate + Sucrose <-> D-Fructose + Glucose-1-phosphate  (cytosol_0)
   Genes: ACZ81_RS12205

8. ATP alpha D glucose 1 phosphate adenylyltransferase (rxn00695_c0), EC 2.7.7.27
   ATP + Glucose-1-phosphate -> PPi + ADPglucose  (cytosol_0)
   Genes: ACZ81_RS08230

9. cellobiose glucohydrolase (rxn15007_c0), EC 3.2.1.21
   H2O + beta-Cellobiose -> 2 beta-D-Glucose  (cytosol_0)
   Genes: ACZ81_RS19780 or ACZ81_RS18575

Genes: ACZ81_RS11720, ACZ81_RS08230, ACZ81_RS18575, ACZ81_RS19780, ACZ81_RS12205